D-Arginine and D-ornithine metabolism in Cutibacterium acnes KPA171202
Subsystem of 267747.3 (emmamglass/PATHGENN), a genome-scale metabolic model of Cutibacterium acnes KPA171202. It holds 4 reactions and 4 genes.
The model file names no subsystems; reactions are grouped by the subsystem or pathway that their identifiers have in BiGG, VMH, KEGG or MetaCyc, so a group may be only a fragment of its pathway.
Gene identifiers with a prefix, such as pac:PPA2282, appear to be sequence matches in KEGG and can belong to other species.

1. Ornithine Racemase, EC 5.1.1.10, 5.1.1.12, 5.1.1.9
   Ornithine ⇌ D-Ornithine  (cytosol)
   Genes: pac:PPA2282

2. D-Ornithine 4,5-aminomutase, EC 5.4.3.5
   D-Ornithine ⇌ 2,4-Diaminopentanoate  (cytosol)
   Genes: pac:PPA2279 or pac:PPA2280

3. D-Threo-2,4-Diaminopentanoate:Nadp+ Oxidoreductase(Deaminating), EC 1.4.1.12
   2,4-Diaminopentanoate + H2O + NADP ⇌ 2-Amino-4-oxopentanoate + NADPH + NH3 + H+  (cytosol)
   Genes: pac:PPA2276

4. D-threo-2,4-diaminopentanoate:NAD+ oxidoreductase (deaminating), EC 1.4.1.12
   H2O + NAD + 2,4-Diaminopentanoate ⇌ NADH + NH3 + H+ + 2-Amino-4-oxopentanoate  (cytosol)
   Genes: pac:PPA2276